Folate Metabolism in an organism or community that the file does not name
Subsystem of SRR9205655.asm1 (Gibbons-Lab/2021_microbiome_course_data), a genome-scale metabolic model of an organism or community that the file does not name. It holds 18 reactions and 19 genes.
The model file names no subsystems; reactions are grouped by the subsystem or pathway that their identifiers have in BiGG, VMH, KEGG or MetaCyc, so a group may be only a fragment of its pathway.

reaction | equation | compartment | EC | gene rule | PMID
Alkaline phosphatase  Dihydroneopterin | 2-Amino-4-hydroxy-6-(erythro-1,2,3-trihydroxypropyl)dihydropteridine triphosphate + 3 H2O -> Dihydroneopterin + 2 H+ + 3 Phosphate | cytosol | 3.1.3.1 | k141_108_44 | -
Folate reductase | Folate + NADPH + H+ -> 7,8-Dihydrofolate + NADP+ | cytosol | 1.5.1.3 | k141_118_215 | -
Formimidoyltransferase cyclodeaminase reversible | 5-Formiminotetrahydrofolate + 2 H+ -> 5,10-Methenyltetrahydrofolate + Ammonium | cytosol | 4.3.1.4 | k141_104_18 | -
Methenyltetrahydrofolate cyclohydrolase | H2O + 5,10-Methenyltetrahydrofolate <-> 10-Formyltetrahydrofolate + H+ | cytosol | 1.5.1.15, 3.5.4.9 | k141_104_16 or k141_8_49 or k141_98_71 | -
Formyltetrahydrofolate deformylase | 10-Formyltetrahydrofolate + H2O -> Formate + H+ + 5,6,7,8-Tetrahydrofolate | cytosol | 3.5.1.10 | k141_28_130 | -
Formate-tetrahydrofolate ligase | ATP + Formate + 5,6,7,8-Tetrahydrofolate -> 10-Formyltetrahydrofolate + ADP + Phosphate | cytosol | 6.3.4.3 | k141_8_49 or k141_98_71 | -
Glycine Cleavage System | Glycine + NAD+ + 5,6,7,8-Tetrahydrofolate -> CO2 + 5,10-Methylenetetrahydrofolate + NADH + Ammonium | cytosol | 1.4.4.2, 1.8.1.4, 2.1.2.10 | k141_16_4 or (k141_119_6 and k141_16_4 and k141_67_129 and k141_94_72) | -
Methylenetetrahydrofolate dehydrogenase (NADP) | 5,10-Methylenetetrahydrofolate + NADP+ <-> 5,10-Methenyltetrahydrofolate + NADPH | cytosol | 1.5.1.5 | k141_8_49 or k141_98_71 | -
Methenyltetrahydrofolate cyclohydrolase | H2O + 5,10-Methenyltetrahydrofolate -> 10-Formyltetrahydrofolate + H+ | cytosol | 1.5.1.15, 3.5.4.9 | k141_8_49 | -
Tetrahydrofolate aminomethyltransferase | H2O + 5,10-Methenyltetrahydrofolate -> 5-Formyltetrahydrofolate + H+ | cytosol | 2.1.2.10 | k141_98_70 | -
Aminomethyltransferase | 5-Formyltetrahydrofolate + H+ -> H2O + 5,10-Methenyltetrahydrofolate | cytosol | 2.1.2.10 | k141_119_6 | -
5 formethyltetrahydrofolate cyclo ligase | 5-Formyltetrahydrofolate + ATP -> ADP + 5,10-Methenyltetrahydrofolate + Phosphate | cytosol | 6.3.3.2 | k141_110_79 | -
5-Formyltetrahydrofolate | 5-Formyltetrahydrofolate + L-Glutamate -> N-Formyl-L-glutamate + 5,6,7,8-Tetrahydrofolate | cytosol | 2.1.2.5 | k141_104_18 | -
Methylenetetrahydrofolate dehydrogenase  NAD | 5,10-Methylenetetrahydrofolate + NAD+ -> 5,10-Methenyltetrahydrofolate + NADH | cytosol | 1.5.1.15 | k141_42_67 or k141_8_49 | -
5,10-methylenetetrahydrofolate reductase (NADH) | 2 H+ + 5,10-Methylenetetrahydrofolate + NADH -> 5-Methyltetrahydrofolate + NAD+ | cytosol | 1.5.1.20 | k141_59_4 | -
5 10 methylenetetrahydrofolatereductase  NADPH | 2 H+ + 5,10-Methylenetetrahydrofolate + NADPH -> 5-Methyltetrahydrofolate + NADP+ | cytosol | 1.5.1.20 | k141_59_4 or k141_80_85 | -
2-amino-4-hydroxy-6-hydroxymethyldihydropteridine diphosphokinase | 2 Amino 4 hydroxy 6 hydroxymethyl 7 8 dihydropteridine + ATP -> 2 Amino 4 hydroxy 6 hydroxymethyl 7 8 dihydropteridine diphosphate + AMP + H+ | cytosol | - | k141_38_25 or k141_40_42 or k141_62_143 | -
Dihydropteroate synthase | 2 Amino 4 hydroxy 6 hydroxymethyl 7 8 dihydropteridine diphosphate + 4-Aminobenzoate -> Dihydropteroate + Diphosphate | cytosol | 2.5.1.15 | k141_62_143 | -